Glycerophospholipid metabolism in Listeria monocytogenes Finland 1988 (part 1 of 2)
Subsystem of AGORA 1.03 Listeria monocytogenes Finland 1988, a genome-scale metabolic model of Listeria monocytogenes Finland 1988. It holds 164 reactions and 20 genes.

- 14-methyl-hexa-decanoyl-ACP + CoA <=> acyl carrier protein + fa12coa,Anteiso-C17:0 CoA Anteisoheptadecanoyl-CoA in the cytosol. 14-methyl-hexa-decanoyl-ACP[acyl-carrier-protein] transferase, encoded by 393127.9.peg.1825.
- 2-methylbutanoyl-CoA(4-) + acyl carrier protein <=> 2-methylbutanoyl-ACP,2-methylbutyryl-ACP + CoA in the cytosol. 2-methylbutanoyl-CoA[acyl-carrier-protein] transferase, encoded by 393127.9.peg.1825.
- 12-methyl-tetra-decanoyl-ACP + CoA <=> acyl carrier protein + fa4coa,Anteiso-C15:0 CoA Anteisopentadecanoyl-CoA in the cytosol. 12-methyl-tetra-decanoyl-ACP[acyl-carrier-protein] transferase, encoded by 393127.9.peg.1825.
- acyl carrier protein + isobutyryl-CoA(4-) <=> 2-methylpropionyl-ACP,isobutyryl-ACP + CoA in the cytosol. 2-methylpropionyl-CoA[acyl-carrier-protein] transferase, encoded by 393127.9.peg.1825.
- 14-methyl-pentadecanoyl-ACP + CoA <=> acyl carrier protein + fa6coa,Iso-C16:0 CoA Isohexadecanoyl-CoA in the cytosol. 14-methyl-pentadecanoyl-ACP[acyl-carrier-protein] transferase, encoded by 393127.9.peg.1825.
- 15-methyl-hexa-decanoyl-ACP + CoA <=> acyl carrier protein + fa11coa, Iso-C17:0 CoA Isoheptadecanoyl-CoA in the cytosol. 15-methyl-hexa-decanoyl-ACP[acyl-carrier-protein] transferase, encoded by 393127.9.peg.1825.
- 13-methyl-tetra-decanoyl-ACP + CoA <=> acyl carrier protein + fa3coa,Iso-C15:0 CoA Isopentadecanoyl-CoA in the cytosol. 13-methyl-tetra-decanoyl-ACP[acyl-carrier-protein] transferase, encoded by 393127.9.peg.1825.
- 12-methyl-tridecanoyl-ACP + CoA <=> acyl carrier protein + fa1coa,Iso-C14:0 CoA Isotetradecanoyl-CoA in the cytosol. 12-methyl-tridecanoyl-ACP[acyl-carrier-protein] transferase, encoded by 393127.9.peg.1825.
- acyl carrier protein + Isovaleryl-CoA <=> 3-methylbutanoyl-ACP,isovaleryl-ACP + CoA in the cytosol. 3-methylbutanoyl-CoA[acyl-carrier-protein] transferase, encoded by 393127.9.peg.1825.
- CoA + Palmitoyl-ACP (n-C16:0ACP) <=> acyl carrier protein + Palmitoyl-CoA (n-C16:0CoA) in the cytosol. hexadecanoyl-ACP[acyl-carrier-protein] transferase, encoded by 393127.9.peg.1825.
- CoA + Octadecanoyl-ACP (n-C18:0ACP) <=> acyl carrier protein + Stearoyl-CoA (n-C18:0CoA) in the cytosol. stearyl-ACP[acyl-carrier-protein] transferase, encoded by 393127.9.peg.1825.
- CoA + Myristoyl-ACP (n-C14:0ACP) <=> acyl carrier protein + Tetradecanoyl-CoA (n-C14:0CoA) in the cytosol. tetradecanoyl-ACP[acyl-carrier-protein] transferase, encoded by 393127.9.peg.1825.
- 1-tetradecanoyl-sn-glycerol 3-phosphate + Tetradecanoyl-CoA (n-C14:0CoA) => CoA + 1,2-ditetradecanoyl-sn-glycerol 3-phosphate in the cytosol. myristoyl-1-acylglycerol-3-phosphate O-acyltransferase, encoded by 393127.9.peg.1658.
- CTP + H+ + 1,2-ditetradecanoyl-sn-glycerol 3-phosphate => CDP-1,2-ditetradecanoylglycerol + Diphosphate in the cytosol. CDP-diacylglycerol synthetase (n-C14:0) (EC 2.7.7.41), encoded by 393127.9.peg.1322.
- CDP-1,2-ditetradecanoylglycerol + Glycerol 3-phosphate => CMP + H+ + Phosphatidylglycerophosphate (ditetradecanoyl, n-C14:0) in the cytosol. Phosphatidylglycerol synthase (n-C14:0), encoded by 393127.9.peg.1402.
- CDP-1,2-ditetradecanoylglycerol + L-serine => CMP + H+ + phosphatidylserine (ditetradecanoyl, n-C14:0) in the cytosol. Phosphatidylserine syntase (n-C14:0), no gene assigned.
- H+ + phosphatidylserine (ditetradecanoyl, n-C14:0) => CO2 + phosphatidylethanolamine (ditetradecanoyl, n-C14:0) in the cytosol. Phosphatidylserine decarboxylase (n-C14:0), no gene assigned.
- 1-octadecanoyl-sn-glycerol 3-phosphate + Stearoyl-CoA (n-C18:0CoA) => CoA + 1,2-dioctadecanoyl-sn-glycerol 3-phosphate in the cytosol. stearoyl-1-acylglycerol-3-phosphate O-acyltransferase, encoded by 393127.9.peg.1658.
- CTP + H+ + 1,2-dioctadecanoyl-sn-glycerol 3-phosphate => CDP-1,2-dioctadecanoylglycerol + Diphosphate in the cytosol. CDP-diacylglycerol synthetase (n-C18:0) (EC 2.7.7.41), encoded by 393127.9.peg.1322.
- CDP-1,2-dioctadecanoylglycerol + Glycerol 3-phosphate => CMP + H+ + Phosphatidylglycerophosphate (dioctadecanoyl, n-C18:0) in the cytosol. Phosphatidylglycerol synthase (n-C18:0) (EC 2.7.8.5), encoded by 393127.9.peg.1402.
- H2O + Phosphatidylglycerophosphate (dioctadecanoyl, n-C18:0) => Phosphatidylglycerol (dioctadecanoyl, n-C18:0) + phosphate in the cytosol. phosphatidylglycerol phosphate phosphatase (n-C18:0) (EC 3.1.3.27), no gene assigned.
- 2 Phosphatidylglycerol (dioctadecanoyl, n-C18:0) <=> cardiolipin (tetraoctadecanoyl, n-C18:0) + Glycerol in the cytosol. stearoyl-cardiolipin synthase, encoded by 393127.9.peg.2466 or 393127.9.peg.8.
- 2 Phosphatidylglycerol (ditetradecanoyl, n-C14:0) <=> cardiolipin (tetratetradecanoyl, n-C14:0) + Glycerol in the cytosol. myristoyl-cardiolipin synthase, encoded by 393127.9.peg.2466 or 393127.9.peg.8.
- 2 Phosphatidylglycerol (dihexadecanoyl, n-C16:0) <=> cardiolipin (tetrahexadecanoyl, n-C16:0) + Glycerol in the cytosol. palmitoyl-cardiolipin synthase, encoded by 393127.9.peg.2466 or 393127.9.peg.8.
- 2 Phosphatidylglycerol (12-methyl-tetradecanoyl, anteiso-C15) <=> cardiolipin (12-methyl-tetradecanoyl, anteiso-C15) + Glycerol in the cytosol. anteisopentadecanoyl-cardiolipin synthase, encoded by 393127.9.peg.2466 or 393127.9.peg.8.
- 2 Phosphatidylglycerol (14-methyl-hexadecanoyl, anteiso-C17) <=> cardiolipin (14-methyl-hexadecanoyl, anteiso-C17) + Glycerol in the cytosol. anteisoheptadecanoyl-cardiolipin synthase, encoded by 393127.9.peg.2466 or 393127.9.peg.8.
- 2 Phosphatidylglycerol (12-methyltridecanoyl, iso-C14) <=> cardiolipin (12-methyl-tridecanoyl, iso-C14) + Glycerol in the cytosol. isotetradecanoyl-cardiolipin synthase, encoded by 393127.9.peg.2466 or 393127.9.peg.8.
- 2 Phosphatidylglycerol (13-methyltetradecanoyl, iso-C15) <=> cardiolipin (13-methyl-tetradecanoyl, iso-C15) + Glycerol in the cytosol. isopentadecanoyl-cardiolipin synthase, encoded by 393127.9.peg.2466 or 393127.9.peg.8.
- 2 Phosphatidylglycerol (14-methylpentadecanoyl, iso-C16) <=> cardiolipin (14-methyl-pentadecanoyl, iso-C16) + Glycerol in the cytosol. isohexadecanoyl-cardiolipin synthase, encoded by 393127.9.peg.2466 or 393127.9.peg.8.
- 2 Phosphatidylglycerol (15-methyl-hexadecanoyl, iso-C17) <=> cardiolipin (15-methyl-hexadecanoyl, iso-C17) + Glycerol in the cytosol. isoheptadecanoyl-cardiolipin synthase, encoded by 393127.9.peg.2466 or 393127.9.peg.8.
- Glycerol + NAD+ => glycerone + H+ + NADH in the cytosol. Glycerol dehydrogenase (EC 1.1.1.6), encoded by 393127.9.peg.1751.
- ATP + Glycerol => ADP + Glycerol 3-phosphate + H+ in the cytosol. Glycerol Kinase (EC 2.7.1.30), encoded by 393127.9.peg.1547.
- Dodecanoyl-ACP (n-C12:0ACP) + Glycerol 3-phosphate => 1-acyl-sn-glycerol 3-phosphate(2-) + acyl carrier protein in the cytosol. glycerol-3-phosphate acyltransferase (C12:0) (EC 2.3.1.15), encoded by (393127.9.peg.1288 or 393127.9.peg.1287) and (393127.9.peg.1826 or 393127.9.peg.1827).
- 1-acyl-sn-glycerol 3-phosphate(2-) + Dodecanoyl-ACP (n-C12:0ACP) => acyl carrier protein + 1,2-didodecanoyl-sn-glycerol 3-phosphate in the cytosol. 1-tetradecanoyl-sn-glycerol 3-phosphate O-acyltransferase (n-C12:0) (EC 2.3.1.51), encoded by 393127.9.peg.1658.
- CTP + H+ + 1,2-didodecanoyl-sn-glycerol 3-phosphate => CDP-1,2-didodecanoylglycerol + Diphosphate in the cytosol. CDP-diacylglycerol synthetase (n-C12:0) (EC 2.7.7.41), encoded by 393127.9.peg.1322.
- CDP-1,2-didodecanoylglycerol + Glycerol 3-phosphate => CMP + H+ + Phosphatidylglycerophosphate (didodecanoyl, n-C12:0) in the cytosol. Phosphatidylglycerol synthase (n-C12:0) (EC 2.7.8.5), encoded by 393127.9.peg.1402.
- CDP-1,2-didodecanoylglycerol + L-serine => CMP + H+ + phosphatidylserine (didodecanoyl, n-C12:0) in the cytosol. Phosphatidylserine syntase (n-C12:0) (EC 2.7.8.8), no gene assigned.
- H+ + phosphatidylserine (didodecanoyl, n-C12:0) => CO2 + phosphatidylethanolamine (didodecanoyl, n-C12:0) in the cytosol. Phosphatidylserine decarboxylase (n-C12:0) (EC 4.1.1.65), no gene assigned.
- 1-acyl-sn-glycerol 3-phosphate(2-) + H2O => laurate + Glycerol 3-phosphate + H+ in the cytosol. Lysophospholipase L1 (2-acylglycerophosphotidate, n-C12:0), encoded by 393127.9.peg.1260.
- Glycerol 3-phosphate + Myristoyl-ACP (n-C14:0ACP) => 1-tetradecanoyl-sn-glycerol 3-phosphate + acyl carrier protein in the cytosol. glycerol-3-phosphate acyltransferase (C14:0) (EC 2.3.1.15), encoded by (393127.9.peg.1288 or 393127.9.peg.1287) and (393127.9.peg.1826 or 393127.9.peg.1827).
- 1-tetradecanoyl-sn-glycerol 3-phosphate + Myristoyl-ACP (n-C14:0ACP) => acyl carrier protein + 1,2-ditetradecanoyl-sn-glycerol 3-phosphate in the cytosol. 1-tetradecanoyl-sn-glycerol 3-phosphate O-acyltransferase (n-C14:0) (EC 2.3.1.51), encoded by 393127.9.peg.1658.
- 1-tetradecanoyl-sn-glycerol 3-phosphate + H2O => Glycerol 3-phosphate + H+ + tetradecanoate (n-C14:0) in the cytosol. Lysophospholipase L1 (2-acylglycerophosphotidate, n-C14:0), encoded by 393127.9.peg.1260.
- Glycerol 3-phosphate + cis-tetradec-7-enoyl-[acyl-carrier protein] (n-C14:1) => 1-tetradec-7-enoyl-sn-glycerol 3-phosphate + acyl carrier protein in the cytosol. glycerol-3-phosphate acyltransferase (C14:1) (EC 2.3.1.15), encoded by (393127.9.peg.1288 or 393127.9.peg.1287) and (393127.9.peg.1826 or 393127.9.peg.1827).
- 1-tetradec-7-enoyl-sn-glycerol 3-phosphate + cis-tetradec-7-enoyl-[acyl-carrier protein] (n-C14:1) => acyl carrier protein + 1,2-ditetradec-7-enoyl-sn-glycerol 3-phosphate in the cytosol. 1-tetradec-7-enoyl-sn-glycerol 3-phosphate O-acyltransferase (n-C14:1) (EC 2.3.1.51), encoded by 393127.9.peg.1658.
- CTP + H+ + 1,2-ditetradec-7-enoyl-sn-glycerol 3-phosphate => CDP-1,2-ditetradec-7-enoylglycerol + Diphosphate in the cytosol. CDP-diacylglycerol synthetase (n-C14:1) (EC 2.7.7.41), encoded by 393127.9.peg.1322.
- CDP-1,2-ditetradec-7-enoylglycerol + Glycerol 3-phosphate => CMP + H+ + Phosphatidylglycerophosphate (ditetradec-7-enoyl, n-C14:1) in the cytosol. Phosphatidylglycerol synthase (n-C14:1), encoded by 393127.9.peg.1402.
- 1-tetradec-7-enoyl-sn-glycerol 3-phosphate + H2O => Glycerol 3-phosphate + H+ + tetradecenoate (n-C14:1) in the cytosol. Lysophospholipase L1 (2-acylglycerophosphotidate, n-C14:1), encoded by 393127.9.peg.1260.
- Glycerol 3-phosphate + Palmitoyl-ACP (n-C16:0ACP) => 1-hexadecanoyl-sn-glycerol 3-phosphate + acyl carrier protein in the cytosol. glycerol-3-phosphate acyltransferase (C16:0) (EC 2.3.1.15), encoded by (393127.9.peg.1288 or 393127.9.peg.1287) and (393127.9.peg.1826 or 393127.9.peg.1827).
- 1-hexadecanoyl-sn-glycerol 3-phosphate + Palmitoyl-CoA (n-C16:0CoA) => CoA + 1,2-dihexadecanoyl-sn-glycerol 3-phosphate in the cytosol. palmitoyl-1-acylglycerol-3-phosphate O-acyltransferase, encoded by 393127.9.peg.1658.
- CTP + H+ + 1,2-dihexadecanoyl-sn-glycerol 3-phosphate => CDP-1,2-dihexadecanoylglycerol + Diphosphate in the cytosol. CDP-diacylglycerol synthetase (n-C16:0) (EC 2.7.7.41), encoded by 393127.9.peg.1322.
- CDP-1,2-dihexadecanoylglycerol + Glycerol 3-phosphate => CMP + H+ + Phosphatidylglycerophosphate (dihexadecanoyl, n-C16:0) in the cytosol. Phosphatidylglycerol synthase (n-C16:0) (EC 2.7.8.5), encoded by 393127.9.peg.1402.
- CDP-1,2-dihexadecanoylglycerol + L-serine => CMP + H+ + phosphatidylserine (dihexadecanoyl, n-C16:0) in the cytosol. Phosphatidylserine syntase (n-C16:0) (EC 2.7.8.8), no gene assigned.
- H+ + phosphatidylserine (dihexadecanoyl, n-C16:0) => CO2 + phosphatidylethanolamine (dihexadecanoyl, n-C16:0) in the cytosol. Phosphatidylserine decarboxylase (n-C16:0) (EC 4.1.1.65), no gene assigned.
- 1-hexadecanoyl-sn-glycerol 3-phosphate + Palmitoyl-ACP (n-C16:0ACP) => acyl carrier protein + 1,2-dihexadecanoyl-sn-glycerol 3-phosphate in the cytosol. 1-hexadecanoyl-sn-glycerol 3-phosphate O-acyltransferase (n-C16:0) (EC 2.3.1.51), encoded by 393127.9.peg.1658.
- 1-hexadecanoyl-sn-glycerol 3-phosphate + H2O => Glycerol 3-phosphate + H+ + Hexadecanoate (n-C16:0) in the cytosol. Lysophospholipase L1 (2-acylglycerophosphotidate, n-C16:0), encoded by 393127.9.peg.1260.
- Glycerol 3-phosphate + cis-hexadec-9-enoyl-[acyl-carrier protein] (n-C16:1) => 1-hexadec-9-enoyl-sn-glycerol 3-phosphate + acyl carrier protein in the cytosol. glycerol-3-phosphate acyltransferase (C16:1) (EC 2.3.1.15), encoded by (393127.9.peg.1288 or 393127.9.peg.1287) and (393127.9.peg.1826 or 393127.9.peg.1827).
- 1-hexadec-9-enoyl-sn-glycerol 3-phosphate + cis-hexadec-9-enoyl-[acyl-carrier protein] (n-C16:1) => acyl carrier protein + 1,2-dihexadec-9-enoyl-sn-glycerol 3-phosphate in the cytosol. 1-hexadec-7-enoyl-sn-glycerol 3-phosphate O-acyltransferase (n-C16:1) (EC 2.3.1.51), encoded by 393127.9.peg.1658.
- CTP + H+ + 1,2-dihexadec-9-enoyl-sn-glycerol 3-phosphate => CDP-1,2-dihexadec-9-enoylglycerol + Diphosphate in the cytosol. CDP-diacylglycerol synthetase (n-C16:1) (EC 2.7.7.41), encoded by 393127.9.peg.1322.
- CDP-1,2-dihexadec-9-enoylglycerol + Glycerol 3-phosphate => CMP + H+ + Phosphatidylglycerophosphate (dihexadec-9-enoyl, n-C16:1) in the cytosol. Phosphatidylglycerol synthase (n-C16:1) (EC 2.7.8.5), encoded by 393127.9.peg.1402.
- 1-hexadec-9-enoyl-sn-glycerol 3-phosphate + H2O => Glycerol 3-phosphate + H+ + Hexadecenoate (n-C16:1) in the cytosol. Lysophospholipase L1 (2-acylglycerophosphotidate, n-C16:1), encoded by 393127.9.peg.1260.
- Glycerol 3-phosphate + Octadecanoyl-ACP (n-C18:0ACP) => 1-octadecanoyl-sn-glycerol 3-phosphate + acyl carrier protein in the cytosol. glycerol-3-phosphate acyltransferase (C18:0) (EC 2.3.1.15), encoded by (393127.9.peg.1288 or 393127.9.peg.1287) and (393127.9.peg.1826 or 393127.9.peg.1827).
- 1-octadecanoyl-sn-glycerol 3-phosphate + Octadecanoyl-ACP (n-C18:0ACP) => acyl carrier protein + 1,2-dioctadecanoyl-sn-glycerol 3-phosphate in the cytosol. 1-octadecanoyl-sn-glycerol 3-phosphate O-acyltransferase (n-C18:0) (EC 2.3.1.51), encoded by 393127.9.peg.1658.
- H2O + 1,2-dioctadecanoyl-sn-glycerol 3-phosphate => 1,2-Diacyl-sn-glycerol (dioctadecanoyl, n-C18:0) + phosphate in the cytosol. Phosphatidate phosphatase (n-C18:0), no gene assigned.
- 1,2-Diacyl-sn-glycerol (dioctadecanoyl, n-C18:0) + ATP => ADP + H+ + 1,2-dioctadecanoyl-sn-glycerol 3-phosphate in the cytosol. diacylglycerol kinase (n-C18:0), encoded by 393127.9.peg.1471.
- 1-octadecanoyl-sn-glycerol 3-phosphate + H2O => Glycerol 3-phosphate + H+ + octadecanoate (n-C18:0) in the cytosol. Lysophospholipase L1 (2-acylglycerophosphotidate, n-C18:0), encoded by 393127.9.peg.1260.
- Glycerol 3-phosphate + cis-octadec-11-enoyl-[acyl-carrier protein] (n-C18:1) => 1-octadec-11-enoyl-sn-glycerol 3-phosphate + acyl carrier protein in the cytosol. glycerol-3-phosphate acyltransferase (C18:1) (EC 2.3.1.15), encoded by (393127.9.peg.1288 or 393127.9.peg.1287) and (393127.9.peg.1826 or 393127.9.peg.1827).
- 1-octadec-11-enoyl-sn-glycerol 3-phosphate + cis-octadec-11-enoyl-[acyl-carrier protein] (n-C18:1) => acyl carrier protein + 1,2-dioctadec-11-enoyl-sn-glycerol 3-phosphate in the cytosol. 1-octadec-7-enoyl-sn-glycerol 3-phosphate O-acyltransferase (n-C18:1) (EC 2.3.1.51), encoded by 393127.9.peg.1658.
- CTP + H+ + 1,2-dioctadec-11-enoyl-sn-glycerol 3-phosphate => CDP-1,2-dioctadec-11-enoylglycerol + Diphosphate in the cytosol. CDP-diacylglycerol synthetase (n-C18:1) (EC 2.7.7.41), encoded by 393127.9.peg.1322.
- CDP-1,2-dioctadec-11-enoylglycerol + Glycerol 3-phosphate => CMP + H+ + Phosphatidylglycerophosphate (dioctadec-11-enoyl, n-C18:1) in the cytosol. Phosphatidylglycerol synthase (n-C18:1) (EC 2.7.8.5), encoded by 393127.9.peg.1402.
- 1-octadec-11-enoyl-sn-glycerol 3-phosphate + H2O => Glycerol 3-phosphate + H+ + octadecenoate (n-C18:1) in the cytosol. Lysophospholipase L1 (2-acylglycerophosphotidate, n-C18:1), encoded by 393127.9.peg.1260.
- fa4coa,Anteiso-C15:0 CoA Anteisopentadecanoyl-CoA + Glycerol 3-phosphate + H+ => 1-anteisopentadecanoyl-sn-glycerol 3-phosphate (12-methyl-tetradecanoyl, anteiso-C15) + CoA in the cytosol. anteisopentadecanoyl-glycerol-3-phosphate O-acyltransferase, encoded by (393127.9.peg.1288 or 393127.9.peg.1287) and (393127.9.peg.1826 or 393127.9.peg.1827).
- 1-anteisopentadecanoyl-sn-glycerol 3-phosphate (12-methyl-tetradecanoyl, anteiso-C15) + fa4coa,Anteiso-C15:0 CoA Anteisopentadecanoyl-CoA => CoA + H+ + 1,2-dianteisopentadecanoyl-sn-glycerol 3-phosphate (12-methyl-tetradecanoyl, anteiso-C15) in the cytosol. anteisopentadecanoyl-1-acylglycerol-3-phosphate O-acyltransferase, encoded by 393127.9.peg.1658.
- CTP + H+ + 1,2-dianteisopentadecanoyl-sn-glycerol 3-phosphate (12-methyl-tetradecanoyl, anteiso-C15) => CDP-1,2-dianteisopentadecanoylglycerol (12-methyl-tetradecanoyl, anteiso-C15) + Diphosphate in the cytosol. anteisopentadecanoyl-phosphatidate cytidylyltransferase, encoded by 393127.9.peg.1322.
- CDP-1,2-dianteisopentadecanoylglycerol (12-methyl-tetradecanoyl, anteiso-C15) + Glycerol 3-phosphate => CMP + H+ + Phosphatidylglycerophosphate (12-methyl-tetradecanoyl, anteiso-C15) in the cytosol. anteisopentadecanoyl-CDPdiacylglycerolsn-glycerol-3-phosphate 3-phosphatidyltransferase, encoded by 393127.9.peg.1402.
- fa12coa,Anteiso-C17:0 CoA Anteisoheptadecanoyl-CoA + Glycerol 3-phosphate => 1-anteisoheptadecanoyl-sn-glycerol 3-phosphate (14-methyl-hexadecanoyl, anteiso-C17) + CoA in the cytosol. anteisoheptadecanoyl-glycerol-3-phosphate O-acyltransferase, encoded by (393127.9.peg.1288 or 393127.9.peg.1287) and (393127.9.peg.1826 or 393127.9.peg.1827).
- 1-anteisoheptadecanoyl-sn-glycerol 3-phosphate (14-methyl-hexadecanoyl, anteiso-C17) + fa12coa,Anteiso-C17:0 CoA Anteisoheptadecanoyl-CoA => CoA + 1,2-dianteisoheptadecanoyl-sn-glycerol 3-phosphate (14-methyl-hexadecanoyl, anteiso-C17) in the cytosol. anteisoheptadecanoyl-1-acylglycerol-3-phosphate O-acyltransferase, encoded by 393127.9.peg.1658.
- CTP + H+ + 1,2-dianteisoheptadecanoyl-sn-glycerol 3-phosphate (14-methyl-hexadecanoyl, anteiso-C17) => CDP-1,2-dianteisoheptadecanoylglycerol (14-methyl-hexadecanoyl, anteiso-C17) + Diphosphate in the cytosol. anteisoheptadecanoyl-phosphatidate cytidylyltransferase, encoded by 393127.9.peg.1322.
- CDP-1,2-dianteisoheptadecanoylglycerol (14-methyl-hexadecanoyl, anteiso-C17) + Glycerol 3-phosphate => CMP + H+ + Phosphatidylglycerophosphate (14-methyl-hexadecanoyl, anteiso-C17) in the cytosol. anteisoheptadecanoyl-CDPdiacylglycerolsn-glycerol-3-phosphate 3-phosphatidyltransferase, encoded by 393127.9.peg.1402.
- H2O + Phosphatidylglycerophosphate (14-methyl-hexadecanoyl, anteiso-C17) => Phosphatidylglycerol (14-methyl-hexadecanoyl, anteiso-C17) + phosphate in the cytosol. anteisoheptadecanoyl-Phosphatidylglycerophosphate phosphohydrolase, no gene assigned.
- CDP-1,2-dianteisoheptadecanoylglycerol (14-methyl-hexadecanoyl, anteiso-C17) + L-serine => CMP + H+ + Phosphatidylserine (14-methyl-hexadecanoyl, anteiso-C17) in the cytosol. anteisoheptadecanoyl-CDPdiacylglycerol-serine O-phosphatidyltransferase, no gene assigned.
- H+ + Phosphatidylserine (14-methyl-hexadecanoyl, anteiso-C17) => CO2 + Phosphatidylethanolamine (14-methyl-hexadecanoyl, anteiso-C17) in the cytosol. anteisoheptadecanoyl-phosphatidylserine decarboxylase, no gene assigned.
- H2O + 1,2-dianteisoheptadecanoyl-sn-glycerol 3-phosphate (14-methyl-hexadecanoyl, anteiso-C17) => 1,2-Dianteisoheptadecanoyl-sn-glycerol + phosphate in the cytosol. anteisoheptadecanoyl-phosphatidic acid phosphatase, no gene assigned.